Lysine biosynthesis in an organism or community that the file does not name
Subsystem of Metamodel_130_non_blocked (migp11/consistency-analysis), a genome-scale metabolic model of an organism or community that the file does not name. It holds 20 reactions.
The model file names no subsystems; reactions are grouped by the subsystem or pathway that their identifiers have in BiGG, VMH, KEGG or MetaCyc, so a group may be only a fragment of its pathway.

1. N6-(L-1,3-Dicarboxypropyl)-L-lysine:NAD+ oxidoreductase (rxn00510), EC 1.5.1.7
   NAD + Saccharopine + H2O <=> NADH + L-Lysine + H+ + 2-Oxoglutarate  (cytosol)

2. 2-Hydroxybutane-1,2,4-tricarboxylate 2-oxoglutarate-lyase (rxn00202), EC 2.3.3.14, 4.1.3.21
   Acetyl-CoA + 2-Oxoglutarate + H2O => H+ + Homocitrate + CoA  (cytosol)

3. 2-Hydroxybutane-1,2,4-tricarboxylate hydro-lyase (rxn02466), EC 4.2.1.114
   Homocitrate <=> H2O + cis-Homoaconitate  (cytosol)

4. Homoisocitrate hydro-lyase (rxn03034), EC 4.2.1.114, 4.2.1.36
   Homoisocitrate <=> H2O + cis-Homoaconitate  (cytosol)

5. L-2-Aminoadipate:2-oxoglutarate aminotransferase (rxn01423), EC 2.6.1.39
   L-2-Aminoadipate + 2-Oxoglutarate <=> DL-Glutaminic acid + 2-Oxoadipate  (cytosol)

6. N6-(L-1,3-Dicarboxypropyl)-L-lysine:NADP+ oxidoreductase (rxn01663), EC 1.5.1.10
   NADP + H2O + Saccharopine <=> 2-Aminoadipate 6-semialdehyde + H+ + DL-Glutaminic acid + NADPH  (cytosol)

7. Acetyl-L,L-diaminopimelate aminotransferase (rxn03086), EC 2.6.1.-
   N-acetyl-LL-2,6-diaminopimelate + 2-Oxoglutarate <=> DL-Glutaminic acid + L-2-Acetamido-6-oxopimelate  (cytosol)

8. N-Succinyl-L-2,6-diaminoheptanedioate:2-ocoglytarate (rxn03087), EC 2.6.1.17
   2-Oxoglutarate + N-Succinyl-L-2,6-diaminopimelate <=> N-Succinyl-L-2-amino-6-oxopimelate + DL-Glutaminic acid  (cytosol)

9. LL-2,6-diaminoheptanedioate:2-oxoglutarate aminotransferase (rxn07441), EC 2.6.1.83
   LL-2,6-Diaminopimelate + 2-Oxoglutarate <=> H+ + DL-Glutaminic acid + tetrahydrodipicolinate + H2O  (cytosol)

10. 2,3,4,5-Tetrahydrodipicolinate:NADP+ oxidoreductase (rxn02929), EC 1.3.1.26
   tetrahydrodipicolinate + NADP <=> H+ + NADPH + Dihydrodipicolinate  (cytosol)

11. Acetyl-CoA:L-2,3,4,5-tetrahydrodipicolinate N2-acetyltransferase (rxn03030), EC 2.3.1.89
   tetrahydrodipicolinate + Acetyl-CoA + H2O <=> L-2-Acetamido-6-oxopimelate + CoA  (cytosol)

12. Succinyl-CoA:2,3,4,5-tetrahydropyridine-2,6-dicarboxylate (rxn03031), EC 2.3.1.117
   Succinyl-CoA + tetrahydrodipicolinate + H2O <=> N-Succinyl-L-2-amino-6-oxopimelate + CoA  (cytosol)

13. meso-2,6-Diaminoheptanedioate carboxy-lyase (rxn00313), EC 4.1.1.20
   meso-2,6-Diaminopimelate + H+ <=> L-Lysine + CO2  (cytosol)

14. N6-Acetyl-LL-2,6-diaminoheptanedioate amidohydrolase (rxn01972), EC 3.5.1.47
   N-acetyl-LL-2,6-diaminopimelate + H2O <=> Acetate + LL-2,6-Diaminopimelate  (cytosol)

15. N-Succinyl-LL-2,6-diaminoheptanedioate amidohydrolase (rxn01973), EC 3.5.1.18
   H2O + N-Succinyl-L-2,6-diaminopimelate <=> LL-2,6-Diaminopimelate + Succinate  (cytosol)

16. LL-2,6-Diaminoheptanedioate 2-epimerase (rxn01974), EC 5.1.1.7
   LL-2,6-Diaminopimelate <=> meso-2,6-Diaminopimelate  (cytosol)

17. meso-2,6-diaminoheptanedioate:NADP+ oxidoreductase (deaminating) (rxn01991), EC 1.4.1.16
   meso-2,6-Diaminopimelate + NADP + H2O <=> NH3 + H+ + L-2-Amino-6-oxopimelate + NADPH  (cytosol)

18. rxn03012, EC 3.5.99.-
   L-2-Amino-6-oxopimelate => tetrahydrodipicolinate + H2O + H+  (cytosol)

19. UDP-N-acetylmuramoyl-L-alanyl-D-glutamate:meso-2,6- (rxn02011), EC 6.3.2.13
   meso-2,6-Diaminopimelate + UDP-N-acetylmuramoyl-L-alanyl-D-glutamate + ATP => Phosphate + H+ + UDP-N-acetylmuramoyl-L-alanyl-D-gamma-glutamyl-meso-2-6-diaminopimelate + ADP  (cytosol)

20. UDP-N-acetylmuramoyl-L-alanyl-D-glutamyl-meso-2,6- (rxn03164), EC 6.3.2.10, 6.3.2.15
   Ala-Ala + UDP-N-acetylmuramoyl-L-alanyl-D-gamma-glutamyl-meso-2-6-diaminopimelate + ATP => Phosphate + ADP + UDP-N-acetylmuramoyl-L-alanyl-D-glutamyl-6-carboxy-L-lysyl-D-alanyl- D-alanine + H+  (cytosol)